Organism: Homo sapiens
Category: Metabolite Pathway / Metabolic

Description:
A triglyceride (TG, triacylglycerol, TAG, or triacylglyceride) is an ester derived from glycerol and three fatty acids. Triglycerides are the main constituents of body fat in humans and other animals, as well as vegetable fat. They are also present in the blood to enable the bidirectional transference of adipose fat and blood glucose from the liver, and are a major component of human skin oils. (Wikipedia) De novo biosynthesis of triglycerides is also known as the phosphatidic acid pathway, and it is mainly associated with the liver and adipose tissue. All membrane-localized enzymes are coloured dark green in the image. First, dihydroxyacetone phosphate (or glycerone phosphate) from glycolysis is used by the cytosolic enzyme glycerol-3-phosphate dehydrogenase [NAD(+)] to synthesize sn-glycerol 3-phosphate. Second, the mitochondrial outer membrane enzyme glycerol-3-phosphate acyltransferase esterifies an acyl-group to the sn-1 position of sn-glycerol 3-phosphate to form 1-acyl-sn-glycerol 3-phosphate (lysophosphatidic acid or LPA). The next three steps are localized to the endoplasmic reticulum membrane. The enzyme 1-acyl-sn-glycerol-3-phosphate acyltransferase converts LPA into phosphatidic acid (1,2-diacyl-sn-glycerol 3-phosphate) by esterifying an acyl-group to the sn-2 position of the glycerol backbone. Next, magnesium-dependent phosphatidate phosphatase catalyzes the conversion of phosphatidic acid into diacylglycerol. Last, the enzyme diacylglycerol O-acyltransferase synthesizes triacylglycerol from diacylglycerol and a fatty acyl-CoA.

Proteins:
Glycerol-3-phosphate acyltransferase 1, mitochondrial (GPAM, Q9HCL2); Glycerol-3-phosphate dehydrogenase [NAD(+)], cytoplasmic (GPD1, P21695); 1-acyl-sn-glycerol-3-phosphate acyltransferase alpha (AGPAT1, Q99943); Diacylglycerol O-acyltransferase 1 (DGAT1, O75907); Phosphatidate phosphatase LPIN1 (LPIN1, Q14693)

Metabolites:
Coenzyme A; DG(18:1(11Z)/14:0/0:0); Dihydroxyacetone phosphate; Erucoyl-CoA; Glycerol 3-phosphate; Hydrogen Ion; LPA(18:1(11Z)/0:0); NAD; NADH; PA(18:1(11Z)/14:0); Phosphate; TG(18:1(11Z)/14:0/22:1(13Z)); Tetradecanoyl-CoA; Water; cis-Vaccenoyl-CoA

Steps:
1. NADH + Dihydroxyacetone phosphate + Hydrogen Ion => NAD + Glycerol 3-phosphate; catalyst: Glycerol-3-phosphate dehydrogenase [NAD(+)], cytoplasmic (GPD1)
2. Glycerol 3-phosphate + cis-Vaccenoyl-CoA => Coenzyme A + LPA(18:1(11Z)/0:0); catalyst: Glycerol-3-phosphate acyltransferase 1, mitochondrial (GPAM)
3. Tetradecanoyl-CoA + LPA(18:1(11Z)/0:0) => Coenzyme A + PA(18:1(11Z)/14:0); catalyst: 1-acyl-sn-glycerol-3-phosphate acyltransferase alpha (AGPAT1)
4. Water + PA(18:1(11Z)/14:0) => DG(18:1(11Z)/14:0/0:0) + Phosphate; catalyst: Phosphatidate phosphatase LPIN1 (LPIN1)
5. DG(18:1(11Z)/14:0/0:0) + Erucoyl-CoA => Coenzyme A + TG(18:1(11Z)/14:0/22:1(13Z)); catalyst: Diacylglycerol O-acyltransferase 1 (DGAT1)

Linked pathways:
Glycolysis via Dihydroxyacetone phosphate

References:
PMID 18238778, PMID 21873652, PMID 16214399, PMID 8944226, PMID 24549054, PMID 7772607, PMID 14702039, PMID 17974005

Pathway: De Novo Triacylglycerol Biosynthesis TG(18:1(11Z)/14:0/22:1(13Z)) (SMP0021667, PW022542)